Model Exported from COBRA Toolbox (hongzhonglu/yeast_GEM_multi_omics_analysis), a genome-scale metabolic model of Saccharomyces cerevisiae S288C: subsystems with one or two reactions

Biotin metabolism
- H+ + L-alanine + pimeloyl-CoA → 8-amino-7-oxononanoate + CO2 + CoA in the cytoplasm. 8-amino-7-oxononanoate synthase, no gene assigned. model.S(601,77) curated (PR #222)
- 8-amino-7-oxononanoate + S-adenosyl-L-methionine ⇌ 7,8-diaminononanoate + S-adenosyl-4-methylthio-2-oxobutanoate in the cytoplasm. adenosylmethionine-8-amino-7-oxononanoate transaminase, encoded by BIO3 [YNR058W].

Fatty acid degradation
- 2 acetyl-CoA ⇌ acetoacetyl-CoA + CoA in the cytoplasm. acetyl-CoA C-acetyltransferase, encoded by ERG10 [YPL028W].
- 2 acetyl-CoA ⇌ acetoacetyl-CoA + CoA in the cytoplasm. acetyl-CoA C-acetyltransferase, encoded by ERG10 [YPL028W].

Cellular response to anaerobic conditions
- FADH2 + fumarate ⇌ FAD + H+ + succinate in the cytoplasm. soluble fumarate reductase, encoded by FRD1 [YEL047C]. model.S(601,351) curated (PR #222)
- FMNH2 + fumarate ⇌ FMN + H+ + succinate in the cytoplasm. fumarate reductase (FMN), encoded by FRD1 [YEL047C]. MetaNetX ID curated (PR #220) | alternative MetaNetX ID MNXR99636 (PR #220) | model.S(601,767) curated (PR #222)

Propanoate metabolism
- dihydroxyacetone phosphate → methylglyoxal + phosphate in the cytoplasm. methylglyoxal synthase, no gene assigned.

Transport [m, v]
- Zn(2+) (s_4026) ⇌ Zn(2+) (s_4027) in the cytoplasm. Zinc transporter YKE4, encoded by ZRC1 [YMR243C] or COT1 [YOR316C]. added after new annotation (PR #142)

Superoxide metabolism
- 2 H+ + 2 superoxide → hydrogen peroxide + oxygen in the cytoplasm. superoxide:superoxide oxidoreductase, encoded by SOD1 [YJR104C]. added after new annotation (PR #142) | rxnDirection curated (PR #227)

Taurine and hypotaurine metabolism
- H2O + cysteamine S-phosphate → phosphate + cysteamine in the cytoplasm. alkaline phosphatase, no gene assigned.
- oxygen + cysteamine → H+ + hypotaurine in the cytoplasm. Cysteamine:oxygen oxidoreductase, no gene assigned.